Transport, mitochondrial in an organism or community that the file does not name
Subsystem of Model Exported from COBRA Toolbox (Rimmi-K/chkn26), a genome-scale metabolic model of an organism or community that the file does not name. It holds 65 reactions and 22 genes.

1. Phosphatidylcholine flippase
   ATP [cytosol] + H2O [cytosol] + Phosphatidylcholine [unknownCompartment5] → ADP [cytosol] + H+ [cytosol] + phosphate [cytosol] + Phosphatidylcholine [cytosol]
   Genes: 418685

2. Arginine mitochondrial transport via ornithine carrier
   H+ [unknownCompartment5] + L-argininium(1+) [cytosol] ⇌ H+ [cytosol] + L-argininium(1+) [unknownCompartment5]
   Genes: 418886

3. Lysine mitochondrial transport via ornithine carrier
   H+ [unknownCompartment5] + L-lysinium(1+) [cytosol] ⇌ H+ [cytosol] + L-lysinium(1+) [unknownCompartment5]
   Genes: 418886

4. Ornithine mitochondrial transport via proton antiport
   H+ [cytosol] + Ornithine [unknownCompartment5] ⇌ H+ [unknownCompartment5] + Ornithine [cytosol]
   Genes: 418886

5. Malate:sulfate antiport, mitochondrial
   (S)-malate(2-) [cytosol] + sulfate [unknownCompartment5] ⇌ sulfate [cytosol] + (S)-malate(2-) [unknownCompartment5]
   Genes: 769048

6. Malate transport  mitochondrial
   (S)-malate(2-) [cytosol] + phosphate [unknownCompartment5] ⇌ phosphate [cytosol] + (S)-malate(2-) [unknownCompartment5]
   Genes: 769048

7. alpha-ketoglutarate/malate transporter
   (S)-malate(2-) [cytosol] + 2-Oxoglutarate [unknownCompartment5] ⇌ 2-Oxoglutarate [cytosol] + (S)-malate(2-) [unknownCompartment5]
   Genes: 107049718 or 769048

8. Fumarate:sulfate antiport, mitochondrial
   Fumarate [cytosol] + sulfate [unknownCompartment5] ⇌ Fumarate [unknownCompartment5] + sulfate [cytosol]
   Genes: 769048

9. Amino acid transporter (glu-L), mitochondrial
   H+ [cytosol] + L-glutamate(1-) [cytosol] ⇌ H+ [unknownCompartment5] + L-glutamate(1-) [unknownCompartment5]
   Genes: 431387 or 429678 or 428427

10. S-Adenosyl-L-methionine reversible transport, mitochondrial
   S-Adenosyl-L-homocysteine [unknownCompartment5] + S-Adenosyl-L-methionine [cytosol] ⇌ S-Adenosyl-L-methionine [unknownCompartment5] + S-Adenosyl-L-homocysteine [cytosol]
   Genes: 416084

11. Diphopshate transporter, mitochondrial
   Diphosphate [cytosol] ⇌ Diphosphate [unknownCompartment5]

12. MG2tm
   Magnesium [cytosol] ⇌ Magnesium [unknownCompartment5]
   Genes: 420820

13. MG2t
   Magnesium [cytosol] ⇌ Magnesium [unknownCompartment2]

14. CoA transporter  mitochondrial   irreversible
   CoA [cytosol] ⇌ CoA [unknownCompartment5]
   Genes: 423689

15. Hydrogen peroxide transport via diffusion, mitochondria
   Hydrogen peroxide [cytosol] → Hydrogen peroxide [unknownCompartment5]

16. H2O transport  mitochondrial
   H2O [cytosol] ⇌ H2O [unknownCompartment5]
   Genes: 416566

17. CO2 transport  diffusion   mitochondrial
   CO2 [cytosol] ⇌ CO2 [unknownCompartment5]

18. Superoxide anion transport via diffusion (mitochondria)
   superoxide [cytosol] ⇌ superoxide [unknownCompartment5]

19. O2 transport  diffusion
   O2 [cytosol] ⇌ O2 [unknownCompartment5]

20. L proline transport  mitochondrial
   L-proline [cytosol] → L-proline [unknownCompartment5]

21. Histidine mitochondrial transport via proton symport
   H+ [cytosol] + L-histidine [cytosol] → H+ [unknownCompartment5] + L-histidine [unknownCompartment5]

22. L-glutamine transport via electroneutral transporter
   L-glutamine [cytosol] → L-glutamine [unknownCompartment5]

23. Glycine passive transport to mitochondria
   Glycine [cytosol] ⇌ Glycine [unknownCompartment5]

24. Leucine mitochondrial transport
   L-leucine [cytosol] ⇌ L-leucine [unknownCompartment5]

25. Phenylalanine mitochondrial transport via proton symport
   H+ [cytosol] + L-phenylalanine [cytosol] → H+ [unknownCompartment5] + L-phenylalanine [unknownCompartment5]

26. Valine reversible mitochondrial transport
   L-valine [cytosol] ⇌ L-valine [unknownCompartment5]

27. Methionine transport, mitochondria
   L-methionine [cytosol] → L-methionine [unknownCompartment5]

28. cysteinesulfinate-aspartate mitochondrial shuttle
   L-aspartate(1-) [cytosol] + 3-Sulfino-L-alanine [unknownCompartment5] ⇌ L-aspartate(1-) [unknownCompartment5] + 3-Sulfino-L-alanine [cytosol]
   Genes: 428427 or 431387

29. acetaldehyde mitochondrial diffusion
   acetaldehyde [unknownCompartment5] ⇌ acetaldehyde [cytosol]

30. acetone mitochondrial transport via proton symport
   H+ [cytosol] + Acetone [cytosol] ⇌ H+ [unknownCompartment5] + Acetone [unknownCompartment5]

31. 3-methyl-2-oxobutanoate mitochondrial transport via proton symport
   H+ [cytosol] + 3-methyl-2-oxobutanoate [cytosol] → H+ [unknownCompartment5] + 3-methyl-2-oxobutanoate [unknownCompartment5]

32. ADP/ATP transporter, mitochondrial, EC 2.7.4.6
   ADP [cytosol] + ATP [unknownCompartment5] → ATP [cytosol] + ADP [unknownCompartment5]
   Genes: 422546 or 374072 or 772225

33. Heme transport to cytosol
   Protoheme [unknownCompartment5] ⇌ Protoheme [cytosol]

34. Facilitated diffusion
   Folate [cytosol] → Folate [unknownCompartment5]

35. Dihydrofolate reversible mitochondrial transport
   7,8-Dihydrofolate [cytosol] ⇌ 7,8-Dihydrofolate [unknownCompartment5]

36. Transport of dGTP into mitochondria
   dGTP [cytosol] → dGTP [unknownCompartment5]

37. DGTP transport via ATP antiport
   ATP [unknownCompartment5] + dGTP [cytosol] → ATP [cytosol] + dGTP [unknownCompartment5]
   Genes: 422123

38. DGTP transport via ADP antiport
   ADP [unknownCompartment5] + dGTP [cytosol] → ADP [cytosol] + dGTP [unknownCompartment5]
   Genes: 422123

39. DGTP transport via dADP antiport
   dGTP [cytosol] + dADP [unknownCompartment5] → dGTP [unknownCompartment5] + dADP [cytosol]
   Genes: 422123

40. DATP transport via dTDP antiport
   dATP [cytosol] + dTDP [unknownCompartment5] → dATP [unknownCompartment5] + dTDP [cytosol]
   Genes: 422123

41. DGTP transport via dTDP antiport
   dGTP [cytosol] + dTDP [unknownCompartment5] → dGTP [unknownCompartment5] + dTDP [cytosol]
   Genes: 422123

42. DGTP transport via dGDP antiport
   dGTP [cytosol] + dGDP [unknownCompartment5] → dGDP [cytosol] + dGTP [unknownCompartment5]
   Genes: 422123

43. DGTP transport via dCDP antiport
   dGTP [cytosol] + dCDP [unknownCompartment5] → dGTP [unknownCompartment5] + dCDP [cytosol]
   Genes: 422123

44. PSERtm
   O-Phospho-L-serine [unknownCompartment5] ⇌ O-Phospho-L-serine [cytosol]

45. dimethylglycine transport via diffusion (cytosol to mitochondria)
   N,N-dimethylglycine [cytosol] ⇌ N,N-dimethylglycine [unknownCompartment5]

46. Glycine betaine transport via diffusion (mitochondria to cytosol)
   glycine betaine [unknownCompartment5] ⇌ glycine betaine [cytosol]

47. 10-Formyltetrahydrofolate mitochondrial transport via diffusion
   10-Formyltetrahydrofolate [cytosol] ⇌ 10-Formyltetrahydrofolate [unknownCompartment5]
   Evidence: PMID 11375437

48. Biotin reversible transport via proton symport, mitochondria
   H+ [cytosol] + Biotin [cytosol] ⇌ H+ [unknownCompartment5] + Biotin [unknownCompartment5]
   Genes: 419875

49. Postulated transport reaction, EC 2.3.1.86
   palmitoleyl-CoA(4-) [cytosol] ⇌ palmitoleyl-CoA(4-) [unknownCompartment5]

50. Postulated transport reaction, EC 2.3.1.86
   Octadecenoyl-CoA (n-C18:1CoA) [cytosol] ⇌ Octadecenoyl-CoA (n-C18:1CoA) [unknownCompartment5]

51. malonyl-CoA(4-) transport
   Malonyl-CoA [cytosol] ⇌ Malonyl-CoA [unknownCompartment5]

52. cholesterol intracellular transport
   cholesterol [cytosol] ⇌ cholesterol [unknownCompartment5]

53. cholesterol intracellular transport
   cholesterol [unknownCompartment8] ⇌ cholesterol [unknownCompartment5]

54. cholesterol intracellular transport
   cholesterol [unknownCompartment4] ⇌ cholesterol [unknownCompartment5]
   Genes: 770436

55. 4-methylpentanal transport (mitochondria)
   4-methylpentanal [cytosol] ⇌ 4-methylpentanal [unknownCompartment5]

56. pregnenolone intracellular transport
   pregnenolone [cytosol] ⇌ pregnenolone [unknownCompartment5]

57. Active transport, EC 1.3.1.27
   pyruvate [unknownCompartment5] + acetoacetate [cytosol] ⇌ pyruvate [cytosol] + acetoacetate [unknownCompartment5]

58. dUDP transport via dTDP antiport
   dUDP [cytosol] + dTDP [unknownCompartment5] → dUDP [unknownCompartment5] + dTDP [cytosol]
   Genes: 422123

59. DGTP transport via dUDP antiport
   dGTP [cytosol] + dUDP [unknownCompartment5] → dGTP [unknownCompartment5] + dUDP [cytosol]
   Genes: 422123

60. Transport of Hexadecenoate (N-C16:1) via Carnitine Antiport, Mitochondrial
   L-Carnitine [unknownCompartment5] + Hexadecenoate (n-C16:1) [cytosol] ⇌ L-Carnitine [cytosol] + Hexadecenoate (n-C16:1) [unknownCompartment5]

61. HMR 2634
   L-Carnitine [cytosol] + trans-Hexadec-2-enoyl carnitine [unknownCompartment5] ⇌ L-Carnitine [unknownCompartment5] + trans-Hexadec-2-enoyl carnitine [cytosol]
   Genes: 416062 or 423456 or 416327

62. Carnitine O-Acetyltransferase
   L-Carnitine + 7Z-Hexadecenoyl Coenzyme A ⇌ CoA + trans-Hexadec-2-enoyl carnitine  (unknownCompartment5)
   Genes: 417195 or 424649

63. Carnitine O-Acetyltransferase
   L-Carnitine + 5Z-Tetradecenoyl Coenzyme A ⇌ CoA + Tetradecenoylcarnitine(9)  (unknownCompartment5)
   Genes: 417195 or 424649

64. HMR 2621
   L-Carnitine [cytosol] + Tetradecenoylcarnitine(9) [unknownCompartment5] ⇌ L-Carnitine [unknownCompartment5] + Tetradecenoylcarnitine(9) [cytosol]
   Genes: 416062 or 423456 or 416327

65. Mitochondrial Carrier (MC) TCDB:2.A.29.8.3
   Palmitoyl-CoA (n-C16:0CoA) [cytosol] + L-Carnitine [unknownCompartment5] → L-Carnitine [cytosol] + L-palmitoylcarnitine [unknownCompartment5]
   Genes: 416062